Vitamin B6 metabolism in Homo sapiens
Subsystem of Generic genome-scale metabolic model of Homo sapiens (WalhoutLab/eFPA), a genome-scale metabolic model of Homo sapiens. It holds 11 reactions and 8 genes.

1. HMR_4064, EC 3.1.3.74
   H2O + pyridoxal-phosphate => Pi + pyridoxal  (cytosol)
   Genes: SH3BP1 or ENSG00000100101 or PHOSPHO2 or ENSG00000213160 or PDXP
   Evidence: PMID 1322411, 14522954

2. HMR_4065, EC 2.7.1.35
   ATP + pyridoxal => ADP + H+ + pyridoxal-phosphate  (cytosol)
   Genes: PDXK
   Evidence: PMID 6088736

3. HMR_4071, EC 1.1.3.12, 1.4.3.5
   H2O2 + pyridoxal <=> O2 + pyridoxine  (cytosol)
   Genes: PNPO
   Evidence: PMID 6088736, 9601034

4. HMR_4066, EC 2.7.1.35
   ATP + pyridoxine => ADP + H+ + pyridoxine-phosphate  (cytosol)
   Genes: PDXK
   Evidence: PMID 6088736

5. HMR_4067, EC 1.4.3.5
   O2 + pyridoxine-phosphate => H2O2 + pyridoxal-phosphate  (cytosol)
   Genes: PNPO
   Evidence: PMID 6088736, 9601034

6. HMR_8725, EC 3.1.3.74
   H2O + pyridoxine-phosphate => Pi + pyridoxine  (cytosol)
   Genes: PHOSPHO2 or PDXP

7. HMR_8102, EC 1.2.3.1
   H2O + O2 + pyridoxal => 4-pyridoxate + H2O2  (cytosol)
   Genes: AOX1

8. HMR_4068, EC 2.7.1.35
   ATP + pyridoxamine => ADP + H+ + pyridoxamine-phosphate  (cytosol)
   Genes: PDXK
   Evidence: PMID 6088736

9. HMR_4069, EC 1.4.3.5
   H2O + O2 + pyridoxamine-phosphate => H+ + H2O2 + NH3 + pyridoxal-phosphate  (cytosol)
   Genes: PNPO
   Evidence: PMID 6088736, 9601034

10. HMR_8724, EC 3.1.3.74
   H2O + pyridoxamine-phosphate => Pi + pyridoxamine  (cytosol)
   Genes: PHOSPHO2 or PDXP

11. HMR_4070, EC 1.4.3.5
   H2O + O2 + pyridoxamine => H+ + H2O2 + NH3 + pyridoxal  (cytosol)
   Genes: PNPO
   Evidence: PMID 6088736, 9601034

Genes: SH3BP1, ENSG00000100101, PHOSPHO2, ENSG00000213160, PDXP, PDXK, PNPO, AOX1